1622.0 (lanl/friendlyNets): Terpenoid backbone biosynthesis
Organism: Ligilactobacillus murinus
12 reactions and 6 genes.
The model file names no subsystems; reactions are grouped by the subsystem or pathway that their identifiers have in BiGG, VMH, KEGG or MetaCyc, so a group may be only a fragment of its pathway.

- 2 NADPH + 2 H+ + HMG-CoA -> Mevalonic acid + 2 NADP + CoA in the cytosol. (R)-Mevalonate:NADP+ oxidoreductase (CoA acylating) (EC 1.1.1.34), encoded by QIA90935.1.
- ATP + Mevalonic acid -> 5-phosphomevalonate + ADP + H+ in the cytosol. ATP:(R)-mevalonate 5-phosphotransferase (EC 2.7.1.36), encoded by QIA90277.1.
- ATP + H+ + 5-phosphomevalonate -> ADP + 5-diphosphomevalonate in the cytosol. ATP:(R)-5-phosphomevalonate phosphotransferase (EC 2.7.4.2), encoded by QIA90275.1.
- 5-diphosphomevalonate + ATP -> ADP + Phosphate + CO2 + Isopentenyldiphosphate in the cytosol. ATP:(R)-5-diphosphomevalonate carboxy-lyase (adding ATP; isopentenyl-diphosphate-forming) (EC 4.1.1.33), encoded by QIA90276.1.
- Isopentenyldiphosphate <-> DMAPP in the cytosol. Isopentenyl-diphosphate delta3-delta2-isomerase (EC 5.3.3.2), encoded by QIA90274.1.
- Isopentenyldiphosphate + DMAPP -> PPi + H+ + Geranyldiphosphate in the cytosol. Dimethylallyl-diphosphate:isopentenyl-diphosphate (EC 2.5.1.1), no gene assigned.
- Geranyldiphosphate + Isopentenyldiphosphate -> PPi + H+ + Farnesyldiphosphate in the cytosol. Geranyl-diphosphate:isopentenyl-diphosphate geranyltrans-transferase (EC 2.5.1.10), encoded by QIA90225.1.
- 4 Isopentenyldiphosphate + Farnesyldiphosphate -> 4 PPi + 4 H+ + all-trans-Heptaprenyl diphosphate in the cytosol. (2E,6E)-farnesyl-diphosphate:isopentenyl-diphosphate farnesyltranstransferase (adding 4 isopentenyl units) (EC 2.5.1.30), no gene assigned.
- 7 Isopentenyldiphosphate + trans,trans,cis-Geranylgeranyl diphosphate -> 7 PPi + 7 H+ + Bactoprenyl diphosphate in the cytosol. (2E,6E)-farnesyl-diphosphate:isopentenyl-diphosphate cistransferase (adding 8 isopentenyl units) (EC 2.5.1.31), no gene assigned.
- ATP + H+ + Isopentenyl phosphate -> ADP + Isopentenyldiphosphate in the cytosol. isopentenyl phosphate kinase (EC 2.7.4.-, 2.7.4.26), no gene assigned.
- Protein C-terminal S-farnesyl-L-cysteine methyl ester + S-Adenosyl-homocysteine -> Protein C-terminal S-farnesyl-L-cysteine + S-Adenosyl-L-methionine in the cytosol. S-Adenosyl-L-methionine:protein-C-terminal-S-farnesyl-L-cysteine O-methyltransferase (EC 2.1.1.100), no gene assigned.
- H+ + Methanol + Protein C-terminal S-farnesyl-L-cysteine -> H2O + Protein C-terminal S-farnesyl-L-cysteine methyl ester in the cytosol. prenylcycteine methylesterase (EC 3.1.1.-), no gene assigned.